Cardiolipin Biosynthesis CL(12:0/14:1(11Z)/15:1(11Z)/23:1(9Z)) (PW006400)

Organism: Saccharomyces cerevisiae S288C
Source: YMDB

Reactions of these enzymes among the pathway's metabolites
1. PA(12:0/14:1(11Z)) + Hydrogen Ion + Cytidine triphosphate => Pyrophosphate + CDP-DG(12:0/14:1(11Z)); enzyme: Phosphatidate cytidylyltransferase (CDS1), Phosphatidate cytidylyltransferase, mitochondrial (TAM41)
2. CDP-DG(12:0/14:1(11Z)) + Glycerol 3-phosphate => PGP(16:0/16:0) + Hydrogen Ion + Cytidine monophosphate; enzyme: CDP-diacylglycerol--glycerol-3-phosphate 3-phosphatidyltransferase (PGS1)
3. PGP(16:0/16:0) + water => phosphate + PG(16:0/16:0); enzyme: Phosphatidylglycerophosphatase GEP4, mitochondrial (GEP4)
4. PG(16:0/16:0) + CDP-DG(15:1(11Z)/23:1(9Z)) => Cytidine monophosphate + Hydrogen Ion + CL(12:0/14:1(11Z)/15:1(11Z)/23:1(9Z)); enzyme: Cardiolipin synthase (CRD1)
5. CL(12:0/14:1(11Z)/15:1(11Z)/23:1(9Z)) => 1-MLCL(0:0/16:0/16:0/16:0); enzyme: Cld1p (N1P9W4)
6. 2-MLCL(16:0/16:0/16:0/0:0) => CL(12:0/14:1(11Z)/15:1(11Z)/23:1(9Z)); enzyme: Taz1p (N1NWI7)

Proteins
Probable 1-acyl-sn-glycerol-3-phosphate acyltransferase (SLC1, YDL052C, P33333); Glycerol-3-phosphate O-acyltransferase 1 (GPT1, YBL011W, P32784); Glycerol-3-phosphate O-acyltransferase 2 (GPT2, YKR067W, P36148); Lysophospholipid acyltransferase (ALE1, YOR175C, Q08548); CDP-diacylglycerol--glycerol-3-phosphate 3-phosphatidyltransferase (PGS1, YCL004W, P25578); Phosphatidate cytidylyltransferase (CDS1, YBR029C, P38221); Cardiolipin synthase (CRD1, YDL142C, Q07560); Lipase 5 (TGL5, YOR081C, Q12043); Lipase 4 (TGL4, YKR089C, P36165); Phosphatidylglycerophosphatase GEP4, mitochondrial (GEP4, YHR100C, P38812); Taz1p (N1NWI7); Cld1p (N1P9W4); Mitochondrial distribution and morphology protein 35 (MDM35, YKL053C-A, O60200); Mitochondrial distribution and morphology protein 10 (MDM10, YAL010C, P18409); Maintenance of mitochondrial morphology protein 1 (MMM1, YLL006W, P41800); Mitochondrial distribution and morphology protein 34 (MDM34, YGL219C, P53083); Phosphatidate cytidylyltransferase, mitochondrial (TAM41, YGR046W, P53230); Protein UPS1, mitochondrial (UPS1, YLR193C, Q05776); Lysophosphatidic acid:oleoyl-CoA acyltransferase 1 (LOA1, YPR139C, Q06508); Mitochondrial distribution and morphology protein 12 (MDM12, YOL009C, Q92328)

Metabolites
Coenzyme A; Glycerol 3-phosphate; Pyrophosphate; LPA(16:0/0:0); Cytidine triphosphate; Palmityl-CoA; Dihydroxyacetone phosphate; Cytidine monophosphate; NADPH; NADP; hexadec-2-enoyl-CoA; palmitoyl-CoA; hydron; water; phosphate; PA(16:0/16:1(9Z)); CL(12:0/14:1(11Z)/15:1(11Z)/23:1(9Z)); 1-MLCL(0:0/16:0/16:0/16:0); 2-MLCL(16:0/16:0/16:0/0:0); CDP-DG(12:0/14:1(11Z)); CDP-DG(15:1(11Z)/23:1(9Z)); PA(12:0/14:1(11Z)); PGP(16:0/16:0); PG(16:0/16:0); Glycerone phosphate